Naphthalene degradation in Simiduia agarivorans (strain DSM 21679 / JCM 13881 / BCRC 17597 / SA1)
Subsystem of Path2Models BMID000000142510, a genome-scale metabolic model of Simiduia agarivorans (strain DSM 21679 / JCM 13881 / BCRC 17597 / SA1). It holds 2 reactions and 1 gene.
The model assigns no subsystems; reactions are grouped by the KEGG pathway of their KEGG reaction, so a group may be only a fragment of its pathway. Arrows are two-way because the pipeline did not curate directions.

1. 1-hydroxymethylnaphthalene:NAD+ oxidoreductase (MNXR16994_i), EC 1.1.1.1
   H(+) + NADH(2-) + 1-naphthaldehyde <=> (1-naphthyl)methanol + NAD(+)  (intracellular)
   Genes: M5M_04025

2. (2-naphthyl)methanol:NAD+ oxidoreductase (MNXR12173_i), EC 1.1.1.1, 1.1.1.90
   H(+) + NADH(2-) + 2-naphthaldehyde <=> (2-naphthyl)methanol + NAD(+)  (intracellular)
   Genes: M5M_04025